4-oxopentanoate degradation in an organism or community that the file does not name
Subsystem of GCA_001729785.1 (dienerlab/2026_strain_course), a genome-scale metabolic model of an organism or community that the file does not name. It holds 30 reactions and 10 genes.

1. Succinyl-CoA:acetyl-CoA C-acyltransferase (rxn00598_c0), EC 2.3.1.16, 2.3.1.9
   CoA + 3-Oxoadipyl-CoA => Acetyl-CoA + Succinyl-CoA  (cytosol)
   Genes: CP017183_1_2038 or CP017183_1_3019 or CP017183_1_3497 or CP017183_1_4116
   KEGG R00829; MetaNetX MNXR94967

2. Acetyl-CoA:acetyl-CoA C-acetyltransferase (rxn00178_c0), EC 2.3.1.16, 2.3.1.9
   2 Acetyl-CoA <=> CoA + Acetoacetyl-CoA  (cytosol)
   Genes: CP017183_1_2038 or CP017183_1_3019 or CP017183_1_3497 or CP017183_1_4116
   KEGG R00238; MetaNetX MNXR95194

3. (R)-3-Hydroxybutanoyl-CoA:NADP+ oxidoreductase (rxn01453_c0), EC 1.1.1.36
   H+ + NADPH + Acetoacetyl-CoA => NADP + (R)-3-Hydroxybutanoyl-CoA  (cytosol)
   Genes: CP017183_1_2210 or CP017183_1_3018 or CP017183_1_3545 or CP017183_1_4115
   KEGG R01977; MetaNetX MNXR107256

4. (S)-3-Hydroxybutanoyl-CoA:NADP+ oxidoreductase (rxn03861_c0), EC 1.1.1.36
   2 H+ + NADPH + Acetoacetyl-CoA => NADP + 3-Hydroxybutanoyl-CoA  (cytosol)
   Genes: CP017183_1_2036 or CP017183_1_2210 or CP017183_1_3018 or CP017183_1_3545 or CP017183_1_4115
   KEGG R05576; MetaNetX MNXR109694

5. 3_Hydroxybutyryl_CoA_reductase (rxn11381_c0), EC 1.1.1.36
   NAD + M_3_Hydroxybutyryl_CoA <=> 2 H+ + NADH + Acetoacetyl-CoA  (cytosol)
   Genes: CP017183_1_2210 or CP017183_1_3018 or CP017183_1_3545 or CP017183_1_4115

6. acetyl-CoA:propanoyl-CoA 2-C-acetyltransferase (rxn00676_c0), EC 2.3.1.16, 2.3.1.9
   Acetyl-CoA + Propionyl-CoA <=> CoA + 2-Methylacetoacetyl-CoA  (cytosol)
   Genes: CP017183_1_2038 or CP017183_1_3019 or CP017183_1_3497 or CP017183_1_4116
   KEGG R00927; MetaNetX MNXR95195

7. butanoyl-CoA:acetyl-CoA C-butanoyltransferase (rxn00874_c0), EC 2.3.1.16, 2.3.1.9
   Acetyl-CoA + Butyryl-CoA <=> CoA + 3-Oxohexanoyl-CoA  (cytosol)
   Genes: CP017183_1_2038 or CP017183_1_3019 or CP017183_1_3497 or CP017183_1_4116
   KEGG R01177; MetaNetX MNXR95196

8. (3R)-3-Hydroxyacyl-CoA:NADP+ oxidoreductase (rxn12770_c0), EC 1.1.1.36
   H+ + NADPH + 3-Oxohexanoyl-CoA <=> NADP + (R)-Hydroxyhexanoyl-CoA  (cytosol)
   Genes: CP017183_1_2210 or CP017183_1_3018 or CP017183_1_3545 or CP017183_1_4115

9. Octanoyl-CoA:acetyl-CoA C-acyltransferase (rxn02680_c0), EC 2.3.1.16, 2.3.1.9
   Acetyl-CoA + Octanoyl-CoA <=> CoA + 3-Oxodecanoyl-CoA  (cytosol)
   Genes: CP017183_1_2038 or CP017183_1_3019 or CP017183_1_3497 or CP017183_1_4116
   KEGG R03778; MetaNetX MNXR95198

10. (3R)-3-Hydroxyacyl-CoA:NADP+ oxidoreductase (rxn12767_c0), EC 1.1.1.36
   H+ + NADPH + 3-Oxodecanoyl-CoA <=> NADP + (R)-Hydroxydecanoyl-CoA  (cytosol)
   Genes: CP017183_1_2210 or CP017183_1_3018 or CP017183_1_3545 or CP017183_1_4115

11. myristoyl-CoA:acetylCoA C-myristoyltransferase (rxn02804_c0), EC 2.3.1.16, 2.3.1.9
   Acetyl-CoA + Myristoyl-CoA <=> CoA + 3-Oxopalmitoyl-CoA  (cytosol)
   Genes: CP017183_1_2038 or CP017183_1_3019 or CP017183_1_3497 or CP017183_1_4116
   KEGG R03991; MetaNetX MNXR95203

12. Decanoyl-CoA:acetyl-CoA C-acyltransferase (rxn03243_c0), EC 2.3.1.16, 2.3.1.9
   Acetyl-CoA + Decanoyl-CoA <=> CoA + 3-Oxododecanoyl-CoA  (cytosol)
   Genes: CP017183_1_2038 or CP017183_1_3019 or CP017183_1_3497 or CP017183_1_4116
   KEGG R04742; MetaNetX MNXR95200

13. (R)-Hydroxyacyl-CoA:NADP oxidoreductase (rxn12768_c0), EC 1.1.1.36
   H+ + NADPH + 3-Oxododecanoyl-CoA <=> NADP + (R)-3-Hydroxydodecanoyl-CoA  (cytosol)
   Genes: CP017183_1_2210 or CP017183_1_3018 or CP017183_1_3545 or CP017183_1_4115

14. Hexanoyl-CoA:acetyl-CoA C-acyltransferase (rxn03248_c0), EC 2.3.1.16, 2.3.1.9
   Acetyl-CoA + Hexanoyl-CoA <=> CoA + 3-Oxooctanoyl-CoA  (cytosol)
   Genes: CP017183_1_2038 or CP017183_1_3019 or CP017183_1_3497 or CP017183_1_4116
   KEGG R04747; MetaNetX MNXR109092

15. (3R)-3-Hydroxyacyl-CoA:NADP+ oxidoreductase (rxn12771_c0), EC 1.1.1.36
   H+ + NADPH + 3-Oxooctanoyl-CoA <=> NADP + (R)-Hydroxyoctanoyl-CoA  (cytosol)
   Genes: CP017183_1_2210 or CP017183_1_3018 or CP017183_1_3545 or CP017183_1_4115

16. rxn03796 (rxn03796_c0), EC 2.3.1.16, 2.3.1.9
   CoA + Benzoyl acetyl-CoA <=> H+ + Acetyl-CoA + Benzoyl-CoA  (cytosol)
   Genes: CP017183_1_2038 or CP017183_1_3019 or CP017183_1_3497 or CP017183_1_4116
   KEGG R05506; MetaNetX MNXR109642

17. Acyl-CoA:acetyl-CoA C-acyltransferase (rxn05831_c0), EC 2.3.1.16, 2.3.1.9
   Acetyl-CoA + Acyl-CoA <=> CoA + 3-Oxoacyl-CoA  (cytosol)
   Genes: CP017183_1_2038 or CP017183_1_3019 or CP017183_1_3497 or CP017183_1_4116
   KEGG R00391; MetaNetX MNXR100928

18. (3R)-3-Hydroxyacyl-CoA:NADP+ oxidoreductase (rxn06038_c0), EC 1.1.1.36
   NADP + (R)-3-Hydroxyacyl-CoA <=> H+ + NADPH + 3-Oxoacyl-CoA  (cytosol)
   Genes: CP017183_1_2210 or CP017183_1_3018 or CP017183_1_4115
   KEGG R01779; MetaNetX MNXR107165

19. Lauroyl-CoA:acetyl-CoA C-acyltransferase (rxn06510_c0), EC 2.3.1.16, 2.3.1.9
   Acetyl-CoA + Lauroyl-CoA <=> CoA + 3-Oxotetradecanoyl-CoA  (cytosol)
   Genes: CP017183_1_2038 or CP017183_1_3019 or CP017183_1_3497 or CP017183_1_4116
   KEGG R03858; MetaNetX MNXR95201

20. (3R)-3-Hydroxyacyl-CoA:NADP+ oxidoreductase (rxn12769_c0), EC 1.1.1.36
   H+ + NADPH + 3-Oxotetradecanoyl-CoA <=> NADP + (R)-3-hydroxytetradecanoyl-coa  (cytosol)
   Genes: CP017183_1_2210 or CP017183_1_3018 or CP017183_1_3545 or CP017183_1_4115

21. rxn07681 (rxn07681_c0), EC 2.3.1.16, 2.3.1.9
   Acetyl-CoA + OPC6-CoA <=> CoA + 3-Oxo-OPC8-CoA  (cytosol)
   Genes: CP017183_1_2038 or CP017183_1_3019 or CP017183_1_3497 or CP017183_1_4116
   KEGG R07891; MetaNetX MNXR111474

22. rxn07685 (rxn07685_c0), EC 2.3.1.16, 2.3.1.9
   Acetyl-CoA + OPC4-CoA <=> CoA + 3-Oxo-OPC6-CoA  (cytosol)
   Genes: CP017183_1_2038 or CP017183_1_3019 or CP017183_1_3497 or CP017183_1_4116
   KEGG R07895; MetaNetX MNXR111478

23. rxn07689 (rxn07689_c0), EC 2.3.1.16, 2.3.1.9
   Acetyl-CoA + (+)-7-Isojasmonic acid CoA <=> CoA + 3-Oxo-OPC4-CoA  (cytosol)
   Genes: CP017183_1_2038 or CP017183_1_3019 or CP017183_1_3497 or CP017183_1_4116
   KEGG R07899; MetaNetX MNXR111482

24. rxn07727 (rxn07727_c0), EC 2.3.1.16, 2.3.1.9
   Acetyl-CoA + (4Z,7Z,10Z,13Z,16Z,19Z)-Docosahexaenoyl-CoA <=> CoA + (6Z,9Z,12Z,15Z,18Z,21Z)-3-Oxotetracosahexa-6,9,12,15,18,21-enoyl-CoA  (cytosol)
   Genes: CP017183_1_2038 or CP017183_1_3019 or CP017183_1_3497 or CP017183_1_4116
   KEGG R07937; MetaNetX MNXR111520

25. rxn07743 (rxn07743_c0), EC 2.3.1.16, 2.3.1.9
   Acetyl-CoA + (4Z,7Z,10Z,13Z,16Z)-Docosapentaenoyl-CoA <=> CoA + (6Z,9Z,12Z,15Z,18Z)-3-Oxotetracosapenta-6,9,12,15,18-enoyl-CoA  (cytosol)
   Genes: CP017183_1_2038 or CP017183_1_3019 or CP017183_1_3497 or CP017183_1_4116
   KEGG R07953; MetaNetX MNXR111536

26. 7-methyl-3-oxo-6-octenoyl-CoA:acetyl-CoA C-acyltransferase (rxn07880_c0), EC 2.3.1.16, 2.3.1.9
   CoA + 7-Methyl-3-oxo-6-octenoyl-CoA <=> Acetyl-CoA + 5-Methylhex-4-enoyl-CoA  (cytosol)
   Genes: CP017183_1_2038 or CP017183_1_3019 or CP017183_1_3497 or CP017183_1_4116
   KEGG R08091; MetaNetX MNXR111670

27. 3-methylcrotonyl-CoA:acetyl-CoA C-acyltransferase (rxn07884_c0), EC 2.3.1.16, 2.3.1.9
   CoA + 5-Methyl-3-oxo-4-hexenoyl-CoA <=> H+ + Acetyl-CoA + Dimethylacryloyl-CoA  (cytosol)
   Genes: CP017183_1_2038 or CP017183_1_3019 or CP017183_1_3497 or CP017183_1_4116
   KEGG R08095; MetaNetX MNXR111674

28. Butanoate:CoA ligase (AMP-forming) (rxn00873_c0), EC 6.2.1.2, 6.2.1.3
   ATP + CoA + Butyrate => PPi + H+ + AMP + Butyryl-CoA  (cytosol)
   Genes: CP017183_1_2543
   KEGG R01176; MetaNetX MNXR106852

29. acetyl-CoA C-acyltransferase, putative / 3-ketoacyl-CoA thiolase, putative (rxn03288_c0), EC 2.3.1.16, 2.3.1.9
   CoA + 3alpha,7alpha-Dihydroxy-5beta-24-oxocholestanoyl-CoA => Propionyl-CoA + Chenodeoxyglycocholoyl-CoA  (cytosol)
   Genes: CP017183_1_2038 or CP017183_1_3019 or CP017183_1_3497 or CP017183_1_4116

30. 3-ketoacyl-CoA thiolase (rxn08767_c0), EC 2.3.1.16, 2.3.1.9
   CoA + 3-Oxostearoyl-CoA => H+ + Acetyl-CoA + Palmitoyl-CoA  (cytosol)
   Genes: CP017183_1_2038 or CP017183_1_3019 or CP017183_1_3497 or CP017183_1_4116

Genes: CP017183_1_2038, CP017183_1_3019, CP017183_1_3497, CP017183_1_4116, CP017183_1_2543, CP017183_1_2210, CP017183_1_3018, CP017183_1_3545, CP017183_1_4115, CP017183_1_2036